Lactobacillus kalixensis DSM 16043 (Bhagyasri20/ScRNA_seq): Terpenoid backbone biosynthesis
Organism: Lactobacillus kalixensis DSM 16043
3 reactions and 1 gene.
The model file names no subsystems; reactions are grouped by the subsystem or pathway that their identifiers have in BiGG, VMH, KEGG or MetaCyc, so a group may be only a fragment of its pathway.

1. Geranylgeranyltranstransferase, EC 2.5.1.81
   2-trans,6-trans,10-trans-geranylgeranyl diphosphate(3-) + Isopentenyl diphosphate -> All-trans-Pentaprenyl diphosphate + Diphosphate  (cytosol)
   Genes: FC46_RS02705

2. Trans-pentaprenyltranstransferase, EC 2.5.1.-
   Isopentenyl diphosphate + All-trans-Pentaprenyl diphosphate -> All-trans-Hexaprenyl diphosphate + Diphosphate + H+  (cytosol)
   Genes: FC46_RS02705

3. All-trans-Heptaprenyltransferase
   All-trans-Heptaprenyl diphosphate + Isopentenyl diphosphate + H+ -> All-trans-Octaprenyl diphosphate + Diphosphate  (cytosol)